GCF_015550705.1 (pascalaldo/bigg_models_data): Folate Metabolism
Organism: an organism or community that the file does not name
5 reactions and 4 genes.
The model file names no subsystems; reactions are grouped by the subsystem or pathway that their identifiers have in BiGG, VMH, KEGG or MetaCyc, so a group may be only a fragment of its pathway.

- Folate + NADPH + H+ => 7,8-Dihydrofolate + NADP+ in the cytosol. Folate reductase (EC 1.5.1.3), encoded by CLOINNGCF_015550705_15185.
- ATP + Formate + 5,6,7,8-Tetrahydrofolate => 10-Formyltetrahydrofolate + ADP + Phosphate in the cytosol. Formate-tetrahydrofolate ligase (EC 6.3.4.3), encoded by CLOINNGCF_015550705_05740 or CLOINNGCF_015550705_07065.
- H2O + 5,10-Methenyltetrahydrofolate <=> 10-Formyltetrahydrofolate + H+ in the cytosol. Methenyltetrahydrofolate cyclohydrolase (EC 1.5.1.15, 3.5.4.9), encoded by CLOINNGCF_015550705_05740 or CLOINNGCF_015550705_07065.
- Glycolaldehyde + H2O + NAD+ => Glycolate + 2 H+ + NADH in the cytosol. Glycolaldehyde dehydrogenase (EC 1.2.1.21), encoded by CLOINNGCF_015550705_01245.
- 5,10-Methylenetetrahydrofolate + NADP+ <=> 5,10-Methenyltetrahydrofolate + NADPH in the cytosol. Methylenetetrahydrofolate dehydrogenase (NADP) (EC 1.5.1.5), encoded by CLOINNGCF_015550705_05740.